Pyrimidine metabolism - Pseudoalteromonas sp. R3
KEGG pathway psrr00240
Organism: Pseudoalteromonas sp. R3 (Prokaryotes > Bacteria > other Gammaproteobacteria > Pseudoalteromonas)
Derived from the reference map by orthology, which does not show that the pathway is active here.
Class: Metabolism > Nucleotide metabolism

Pyrimidine ribonucleotide biosynthesis, UMP => UDP/UTP,CDP/CTP (module M00052, complete in this genome):
1) UMP <=> UDP. ATP + UMP <=> ADP + UDP (R00158, EC 2.7.4.22). Catalysed by uridylate kinase: ELR70_18440.
2) UDP <=> UTP. ATP + UDP <=> ADP + UTP (R00156, EC 2.7.4.6). Catalysed by nucleoside-diphosphate kinase: ELR70_21450.
3) UTP => CTP. ATP + UTP + Ammonia <=> ADP + Orthophosphate + CTP (R00571, EC 6.3.4.2). Catalysed by CTP synthase: ELR70_09660. Alternatively: ATP + UTP + L-Glutamine + H2O <=> ADP + Orthophosphate + CTP + L-Glutamate (R00573, EC 6.3.4.2). Catalysed by CTP synthase: ELR70_09660.
4) CTP <=> CDP. ATP + CDP <=> ADP + CTP (R00570, EC 2.7.4.6). Catalysed by nucleoside-diphosphate kinase: ELR70_21450.

Deoxyribonucleotide biosynthesis, ADP/GDP/CDP/UDP => dATP/dGTP/dCTP/dUTP (module M00053, complete in this genome):
1) ADP => dADP. dADP + Thioredoxin disulfide + H2O <=> Thioredoxin + ADP (R02017, EC 1.17.4.1). Catalysed by ribonucleoside-diphosphate reductase alpha chain: ELR70_15270; ribonucleoside-diphosphate reductase beta chain: ELR70_15275.
2) dADP => dATP. ATP + dADP <=> ADP + dATP (R01137, EC 2.7.4.6). Catalysed by nucleoside-diphosphate kinase: ELR70_21450.
3) New starting compound: GDP => dGDP. dGDP + Thioredoxin disulfide + H2O <=> GDP + Thioredoxin (R02019, EC 1.17.4.1). Catalysed by ribonucleoside-diphosphate reductase alpha chain: ELR70_15270; ribonucleoside-diphosphate reductase beta chain: ELR70_15275.
4) dGDP => dGTP. ATP + dGDP <=> ADP + dGTP (R01857, EC 2.7.4.6). Catalysed by nucleoside-diphosphate kinase: ELR70_21450.
5) New starting compound: CDP => dCDP. dCDP + Thioredoxin disulfide + H2O <=> Thioredoxin + CDP (R02024, EC 1.17.4.1). Catalysed by ribonucleoside-diphosphate reductase alpha chain: ELR70_15270; ribonucleoside-diphosphate reductase beta chain: ELR70_15275.
6) dCDP <=> dCTP. ATP + dCDP <=> ADP + dCTP (R02326, EC 2.7.4.6). Catalysed by nucleoside-diphosphate kinase: ELR70_21450.
7) New starting compound: UDP => dUDP. dUDP + Thioredoxin disulfide + H2O <=> Thioredoxin + UDP (R02018, EC 1.17.4.1). Catalysed by ribonucleoside-diphosphate reductase alpha chain: ELR70_15270; ribonucleoside-diphosphate reductase beta chain: ELR70_15275.
8) dUDP <=> dUTP. ATP + dUDP <=> ADP + dUTP (R02331, EC 2.7.4.6). Catalysed by nucleoside-diphosphate kinase: ELR70_21450.

De novo pyrimidine biosynthesis, glutamine (+ PRPP) => UMP (module M00051, partly present):
1) L-Glutamine => Carbamoyl phosphate. 2 ATP + L-Glutamine + HCO3- + H2O <=> 2 ADP + Orthophosphate + L-Glutamate + Carbamoyl phosphate (R00575, EC 6.3.5.5). Catalysed by carbamoyl-phosphate synthase large subunit: ELR70_13800; carbamoyl-phosphate synthase small subunit: ELR70_13795.
2) Carbamoyl phosphate => N-Carbamoyl-L-aspartate. Carbamoyl phosphate + L-Aspartate <=> Orthophosphate + N-Carbamoyl-L-aspartate (R01397, EC 2.1.3.2). Catalysed by aspartate carbamoyltransferase catalytic subunit: ELR70_08650.
3) N-Carbamoyl-L-aspartate <=> (S)-Dihydroorotate. (S)-Dihydroorotate + H2O <=> N-Carbamoyl-L-aspartate (R01993, EC 3.5.2.3). Catalysed by dihydroorotase: ELR70_09490.
4) (S)-Dihydroorotate <=> Orotate. (S)-Dihydroorotate + Quinone <=> Orotate + Hydroquinone (R01868, EC 1.3.5.2). Catalysed by dihydroorotate dehydrogenase: ELR70_13680.
5) Orotate + 5-Phospho-alpha-D-ribose 1-diphosphate <=> Orotidine 5'-phosphate. Orotidine 5'-phosphate + Diphosphate <=> Orotate + 5-Phospho-alpha-D-ribose 1-diphosphate (R01870, EC 2.4.2.10). Catalysed by orotate phosphoribosyltransferase: ELR70_22020.
6) Orotidine 5'-phosphate => UMP. Orotidine 5'-phosphate <=> UMP + CO2 (R00965, EC 4.1.1.23). Catalysed by orotidine-5'-phosphate decarboxylase: ELR70_15215.

Pyrimidine deoxyribonucleotide biosynthesis, UDP => dTTP (module M00938, partly present):
1) UDP => dUDP. Reaction R02018 (ELR70_15270, ELR70_15275), as in step 7 of module M00053.
2) dUDP <=> dUTP. Reaction R02331 (ELR70_21450), as in step 8 of module M00053.
3) dUTP => dUMP. Reaction R02100. No gene is listed for this step.
4) dUMP => dTMP. dUMP + 5,10-Methylenetetrahydrofolate <=> Dihydrofolate + dTMP (R02101, EC 2.1.1.45). Catalysed by thymidylate synthase: ELR70_09700.
5) dTMP => dTDP. ATP + dTMP <=> ADP + dTDP (R02094, EC 2.7.4.9). Catalysed by dTMP kinase: ELR70_16620.
6) dTDP <=> dTTP. ATP + dTDP <=> ADP + dTTP (R02093, EC 2.7.4.6). Catalysed by nucleoside-diphosphate kinase: ELR70_21450.

Further reactions:
Uracil => UMP. UMP + Diphosphate <=> Uracil + 5-Phospho-alpha-D-ribose 1-diphosphate (R00966, EC 2.4.2.9). Catalysed by uracil phosphoribosyltransferase: ELR70_08120.
UMP => Uridine. UMP + H2O <=> Uridine + Orthophosphate (R00963, EC 3.1.3.5, 3.1.3.-). Catalysed by 5'/3'-nucleotidase: surE (ELR70_21650); pyrimidine 5'-nucleotidase: ELR70_22895; 5'-nucleotidase / UDP-sugar diphosphatase: ELR70_01410.
Uridine => UMP. ATP + Uridine <=> ADP + UMP (R00964, EC 2.7.1.48). Catalysed by uridine kinase: ELR70_04125.
UMP => Uracil. UMP + H2O <=> Uracil + D-Ribose 5-phosphate (R12955, EC 3.2.2.10). Catalysed by pyrimidine/purine-5'-nucleotide nucleosidase: ELR70_01710.
Uridine => UMP. UTP + Uridine <=> UDP + UMP (R00967). Catalysed by uridine kinase: ELR70_04125.
Uridine => UMP. GTP + Uridine <=> GDP + UMP (R00968, EC 2.7.1.48). Catalysed by uridine kinase: ELR70_04125.
Uridine => UMP. ITP + Uridine <=> IDP + UMP (R00970). Catalysed by uridine kinase: ELR70_04125.
Uridine <=> Uracil. Uridine + Orthophosphate <=> Uracil + alpha-D-Ribose 1-phosphate (R01876, EC 2.4.2.3). Catalysed by uridine phosphorylase: ELR70_01340.
Uridine => UMP. dGTP + Uridine <=> dGDP + UMP (R01880). Catalysed by uridine kinase: ELR70_04125.
Uridine => UMP. dTTP + Uridine <=> dTDP + UMP (R02097). Catalysed by uridine kinase: ELR70_04125.
Uridine => UMP. dCTP + Uridine <=> dCDP + UMP (R02327). Catalysed by uridine kinase: ELR70_04125.
Uridine => UMP. dUTP + Uridine <=> dUDP + UMP (R02332). Catalysed by uridine kinase: ELR70_04125.
dUMP => dUDP. ATP + dUMP <=> ADP + dUDP (R02098, EC 2.7.4.9). Catalysed by dTMP kinase: ELR70_16620.
dUMP => Deoxyuridine. dUMP + H2O <=> Deoxyuridine + Orthophosphate (R02102, EC 3.1.3.5, 3.1.3.-). Catalysed by 5'/3'-nucleotidase: surE; pyrimidine 5'-nucleotidase: ELR70_22895; 5'-nucleotidase / UDP-sugar diphosphatase: ELR70_01410.
Deoxyuridine => dUMP. ATP + Deoxyuridine <=> ADP + dUMP (R02099, EC 2.7.1.21). Catalysed by thymidine kinase: ELR70_01180.
Deoxyuridine <=> Uracil. Deoxyuridine + Orthophosphate <=> Uracil + 2-Deoxy-D-ribose 1-phosphate (R02484, EC 2.4.2.3). Catalysed by uridine phosphorylase: ELR70_01340.
dTMP => Thymidine. dTMP + H2O <=> Thymidine + Orthophosphate (R01569, EC 3.1.3.5, 3.1.3.-). Catalysed by 5'/3'-nucleotidase: surE; pyrimidine 5'-nucleotidase: ELR70_22895; 5'-nucleotidase / UDP-sugar diphosphatase: ELR70_01410.
Thymidine => dTMP. ATP + Thymidine <=> ADP + dTMP (R01567, EC 2.7.1.21). Catalysed by thymidine kinase: ELR70_01180.
dTMP => Thymine. dTMP + H2O <=> Thymine + 2-Deoxy-D-ribose 1-phosphate (R12956, EC 3.2.2.10). Catalysed by pyrimidine/purine-5'-nucleotide nucleosidase: ELR70_01710.
dTTP => dTMP. dTTP + H2O <=> dTMP + Diphosphate (R11323, EC 3.6.1.9, 3.6.1.-). Catalysed by nucleoside triphosphate diphosphatase: ELR70_09655; nucleoside triphosphate pyrophosphatase: ELR70_06795.
UTP => UMP. UTP + H2O <=> UMP + Diphosphate (R00662, EC 3.6.1.9, 3.6.1.-). Catalysed by nucleoside triphosphate diphosphatase: ELR70_09655; nucleoside triphosphate pyrophosphatase: ELR70_06795; UTP pyrophosphatase: ELR70_11800.
CTP => CMP. CTP + H2O <=> CMP + Diphosphate (R00515, EC 3.6.1.9, 3.6.1.-). Catalysed by nucleoside triphosphate diphosphatase: ELR70_09655; nucleoside triphosphate pyrophosphatase: ELR70_06795.
CMP => Cytosine. CMP + H2O <=> Cytosine + D-Ribose 5-phosphate (R00510, EC 3.2.2.10). Catalysed by pyrimidine/purine-5'-nucleotide nucleosidase: ELR70_01710.
Cytidine => CMP. ATP + Cytidine <=> ADP + CMP (R00513, EC 2.7.1.48). Catalysed by uridine kinase: ELR70_04125.
CMP => Cytidine. CMP + H2O <=> Cytidine + Orthophosphate (R00511, EC 3.1.3.5, 3.1.3.-). Catalysed by 5'/3'-nucleotidase: surE; pyrimidine 5'-nucleotidase: ELR70_22895; 5'-nucleotidase / UDP-sugar diphosphatase: ELR70_01410.
Cytidine => CMP. UTP + Cytidine <=> UDP + CMP (R00516). Catalysed by uridine kinase: ELR70_04125.
CMP <=> CDP. ATP + CMP <=> ADP + CDP (R00512, EC 2.7.4.25). Catalysed by CMP/dCMP kinase: ELR70_15240.
dCMP => Deoxycytidine. dCMP + H2O <=> Deoxycytidine + Orthophosphate (R01664, EC 3.1.3.5, 3.1.3.-). Catalysed by 5'/3'-nucleotidase: surE; pyrimidine 5'-nucleotidase: ELR70_22895; 5'-nucleotidase / UDP-sugar diphosphatase: ELR70_01410.
dCMP <=> dCDP. ATP + dCMP <=> ADP + dCDP (R01665, EC 2.7.4.25). Catalysed by CMP/dCMP kinase: ELR70_15240.
2'-Deoxy-5-hydroxymethylcytidine-5'-diphosphate => 2'-Deoxy-5-hydroxymethylcytidine-5'-triphosphate. 2'-Deoxy-5-hydroxymethylcytidine-5'-diphosphate + ATP <=> 2'-Deoxy-5-hydroxymethylcytidine-5'-triphosphate + ADP (R00139, EC 2.7.4.6). Catalysed by nucleoside-diphosphate kinase: ELR70_21450.
Deoxycytidine => Deoxyuridine. Deoxycytidine + H2O <=> Deoxyuridine + Ammonia (R02485, EC 3.5.4.5). Catalysed by cytidine deaminase: ELR70_01335.
dCTP => dUTP. dCTP + H2O <=> dUTP + Ammonia (R02325, EC 3.5.4.13). Catalysed by dCTP deaminase: ELR70_16570.
Cytidine => CMP. GTP + Cytidine <=> GDP + CMP (R00517, EC 2.7.1.48). Catalysed by uridine kinase: ELR70_04125.
Cytidine => CMP. dATP + Cytidine <=> dADP + CMP (R01548). Catalysed by uridine kinase: ELR70_04125.
Cytidine => Uridine. Cytidine + H2O <=> Uridine + Ammonia (R01878, EC 3.5.4.5). Catalysed by cytidine deaminase: ELR70_01335.
Cytidine => CMP. dGTP + Cytidine <=> dGDP + CMP (R02091). Catalysed by uridine kinase: ELR70_04125.
Cytidine => CMP. dCTP + Cytidine <=> dCDP + CMP (R02371). Catalysed by uridine kinase: ELR70_04125.
Cytidine => CMP. dUTP + Cytidine <=> dUDP + CMP (R02372). Catalysed by uridine kinase: ELR70_04125.
2',3'-Cyclic UMP => 3'-UMP. 2',3'-Cyclic UMP + H2O <=> 3'-UMP (R03538, EC 3.1.4.16). Catalysed by 2',3'-cyclic-nucleotide 2'-phosphodiesterase / 3'-nucleotidase: ELR70_16765.
3'-UMP => Uridine. 3'-UMP + H2O <=> Uridine + Orthophosphate (R01877, EC 3.1.3.6). Catalysed by 2',3'-cyclic-nucleotide 2'-phosphodiesterase / 3'-nucleotidase: ELR70_16765; 5'/3'-nucleotidase: surE.
2',3'-Cyclic CMP => 3'-CMP. 2',3'-Cyclic CMP + H2O <=> 3'-CMP (R03929, EC 3.1.4.16). Catalysed by 2',3'-cyclic-nucleotide 2'-phosphodiesterase / 3'-nucleotidase: ELR70_16765.
3'-CMP => Cytidine. 3'-CMP + H2O <=> Cytidine + Orthophosphate (R02370, EC 3.1.3.6). Catalysed by 2',3'-cyclic-nucleotide 2'-phosphodiesterase / 3'-nucleotidase: ELR70_16765; 5'/3'-nucleotidase: surE.

Modules complete in this genome:
Pyrimidine ribonucleotide biosynthesis, UMP => UDP/UTP,CDP/CTP (M00052)
Deoxyribonucleotide biosynthesis, ADP/GDP/CDP/UDP => dATP/dGTP/dCTP/dUTP (M00053)
